Pathway: Cobalamin transport and metabolism - Cellulophaga lytica DSM 7489
KEGG pathway cly04980
Organism: Cellulophaga lytica DSM 7489 (Prokaryotes > Bacteria > Bacteroidota > Cellulophaga)
Derived from the reference map by orthology, which does not show that the pathway is active here.
Class: Organismal Systems > Digestive system

## Interactions and regulation (reference wiring, genes placed by orthology)
- Key: -> activation, -| inhibition, => induced expression, =| repressed expression, --- binding, -+- dissociation, ..> indirect effect, -/- lost interaction, ... state change.
- Celly_0041 [MMAB] -> Cob(II)alamin (binding/association)
- Cobamide coenzyme -> Celly_0245 [MUT]/Celly_0246 [MUT]
- Cobamide coenzyme --- Celly_0055 [MMAA]
- Celly_0055 [MMAA] --- Celly_0245 [MUT]/Celly_0246 [MUT]

## Genes
- Celly_0041: ATP/cobalamin adenosyltransferase [K00798; EC 2.5.1.17]
- Celly_0055: LAO/AO transport system ATPase [K07588; EC 3.6.5.-]
- Celly_0245: Methylmalonyl-CoA mutase [K01847; EC 5.4.99.2]
- Celly_0246: methylmalonyl-CoA mutase, large subunit [K01847; EC 5.4.99.2]
- Celly_1976: Methionine synthase [K00548; EC 2.1.1.13]
- Celly_1977: methionine synthase [K00548; EC 2.1.1.13]
